outputA (diCenzo-GC/Tn-Core): Terpenoid backbone biosynthesis
Organism: an organism or community that the file does not name
12 reactions and 6 genes.
The model file names no subsystems; reactions are grouped by the subsystem or pathway that their identifiers have in BiGG, VMH, KEGG or MetaCyc, so a group may be only a fragment of its pathway.

- H+ + NADPH + 1-Hydroxy-2-methyl-2-butenyl 4-diphosphate => H2O + NADP + Isopentenyldiphosphate in the cytosol. isopentenyl-diphosphate:NAD(P)+ oxidoreductase (EC 1.17.1.2), encoded by smc00016.
- Isopentenyldiphosphate + Geranyldiphosphate => PPi + Farnesyldiphosphate in the cytosol. Geranyl-diphosphate:isopentenyl-diphosphate geranyltrans-transferase (EC 2.5.1.10), encoded by smc03884.
- 8 Isopentenyldiphosphate + Farnesyldiphosphate => 8 PPi + Bactoprenyl diphosphate in the cytosol. Undecaprenyl diphosphate synthase (EC 2.5.1.31), encoded by smc02097.
- 3 Isopentenyldiphosphate + Farnesyldiphosphate => 3 PPi + all-trans-Hexaprenyl diphosphate in the cytosol. Hexaprenyl-pyrophosphate-synthase (EC 2.5.1.83), encoded by unknown gene.
- Isopentenyldiphosphate + DMAPP => PPi + Geranyldiphosphate in the cytosol. Dimethylallyl-diphosphate:isopentenyl-diphosphate (EC 2.5.1.1), encoded by smc03884.
- H+ + NADPH + 1-Hydroxy-2-methyl-2-butenyl 4-diphosphate => H2O + NADP + DMAPP in the cytosol. dimethyallyl diphosphate:NADP+ oxidoreductase (EC 1.17.1.2), encoded by smc00016.
- NADP + 2-C-methyl-D-erythritol4-phosphate <=> H+ + NADPH + 1-deoxy-D-xylulose5-phosphate in the cytosol. 1-Deoxy-D-xylulose-5-phosphate isomeroreductase (EC 1.1.1.267), encoded by smc03105.
- H+ + NADH + 1-Hydroxy-2-methyl-2-butenyl 4-diphosphate => H2O + NAD + Isopentenyldiphosphate in the cytosol. 1-hydroxy-2-methyl-2-(E)-butenyl 4-diphosphate reductase (ipdp) (EC 1.17.1.2), encoded by smc00016.
- H+ + NADH + 1-Hydroxy-2-methyl-2-butenyl 4-diphosphate => H2O + NAD + DMAPP in the cytosol. 1-hydroxy-2-methyl-2-(E)-butenyl 4-diphosphate reductase (dmpp) (EC 1.17.1.2), encoded by smc00016.
- CTP + 2-C-methyl-D-erythritol4-phosphate <=> PPi + 4--cytidine5-diphospho-2-C-methyl-D-erythritol in the cytosol. CTP: 2-C-Methyl-D-erythritol 4-phosphate cytidylyltransferase (EC 2.7.7.60), encoded by smc01040.
- ATP + 4--cytidine5-diphospho-2-C-methyl-D-erythritol <=> ADP + 2-phospho-4--cytidine5-diphospho-2-C-methyl-D-erythritol in the cytosol. ATP: 4-(Cytidine 5'-diphospho)-2-C-methyl-D-erythritol (EC 2.7.1.148), encoded by smc00862.
- 2-phospho-4--cytidine5-diphospho-2-C-methyl-D-erythritol <=> 2-C-methyl-D-erythritol2-4-cyclodiphosphate + CMP in the cytosol. 2-Phospho-4-(cytidine 5'-diphospho)-2-C-methyl-D-erythritol (EC 4.6.1.12), encoded by smc01040.

Genes: smc01040, smc00862, smc00016, smc03105, smc03884, smc02097